Pathway: Xylene degradation - Staphylococcus epidermidis SEI
KEGG pathway seps00622
Organism: Staphylococcus epidermidis SEI (Prokaryotes > Bacteria > Bacilli > Staphylococcus)
Genes are placed on KEGG's reference pathway by orthology. The organism may not use every step.
Class: Metabolism > Xenobiotics biodegradation and metabolism

Reactions:
  2-Hydroxy-2,4-pentadienoate => 4-Hydroxy-2-oxopentanoate. 2-Hydroxy-2,4-pentadienoate + H2O <=> 4-Hydroxy-2-oxopentanoate (R02601, EC 4.2.1.80). Catalysed by 2-keto-4-pentenoate hydratase: DP17_1458.
  4-Methylcatechol => 2-Hydroxy-5-methyl-cis,cis-muconic semialdehyde. 4-Methylcatechol + Oxygen <=> 2-Hydroxy-5-methyl-cis,cis-muconic semialdehyde (R05295, EC 1.13.11.2). Catalysed by catechol 2,3-dioxygenase: DP17_1011, DP17_2201.
  2-Hydroxy-5-methyl-cis,cis-muconate <=> 2-Oxo-5-methyl-cis-muconate (R05389, EC 5.3.2.6). Catalysed by 4-oxalocrotonate tautomerase: DP17_2368.
  2,3-Dihydroxytoluene => 2-Hydroxy-6-keto-2,4-heptadienoate. 2,3-Dihydroxytoluene + Oxygen <=> 2-Hydroxy-6-keto-2,4-heptadienoate (R04089, EC 1.13.11.2). Catalysed by catechol 2,3-dioxygenase: DP17_1011, DP17_2201.
